One subsystem of SRR9274896.asm1 (Gibbons-Lab/2021_microbiome_course_data), a genome-scale metabolic model of an organism or community that the file does not name: 18 reactions and 19 genes.
The model file names no subsystems; reactions are grouped by the subsystem or pathway that their identifiers have in BiGG, VMH, KEGG or MetaCyc, so a group may be only a fragment of its pathway.

1. Alkaline phosphatase  Dihydroneopterin, EC 3.1.3.1
   2-Amino-4-hydroxy-6-(erythro-1,2,3-trihydroxypropyl)dihydropteridine triphosphate + 3 H2O -> Dihydroneopterin + 2 H+ + 3 Phosphate  (cytosol)
   Genes: k141_1519_14 or k141_368_16

2. Folate reductase, EC 1.5.1.3
   Folate + NADPH + H+ -> 7,8-Dihydrofolate + NADP+  (cytosol)
   Genes: k141_669_12

3. Formimidoyltransferase cyclodeaminase reversible, EC 4.3.1.4
   5-Formiminotetrahydrofolate + 2 H+ -> 5,10-Methenyltetrahydrofolate + Ammonium  (cytosol)
   Genes: k141_842_19

4. Methenyltetrahydrofolate cyclohydrolase, EC 1.5.1.15, 3.5.4.9
   H2O + 5,10-Methenyltetrahydrofolate <-> 10-Formyltetrahydrofolate + H+  (cytosol)
   Genes: k141_1575_3 or k141_670_2 or k141_842_21

5. Formyltetrahydrofolate deformylase, EC 3.5.1.10
   10-Formyltetrahydrofolate + H2O -> Formate + H+ + 5,6,7,8-Tetrahydrofolate  (cytosol)
   Genes: k141_898_2

6. Formate-tetrahydrofolate ligase, EC 6.3.4.3
   ATP + Formate + 5,6,7,8-Tetrahydrofolate -> 10-Formyltetrahydrofolate + ADP + Phosphate  (cytosol)
   Genes: k141_1575_3 or k141_670_2

7. Glycine Cleavage System, EC 1.4.4.2, 1.8.1.4, 2.1.2.10
   Glycine + NAD+ + 5,6,7,8-Tetrahydrofolate -> CO2 + 5,10-Methylenetetrahydrofolate + NADH + Ammonium  (cytosol)
   Genes: k141_1310_3 or (k141_1310_3 and k141_1370_3 and k141_572_4 and k141_678_11)

8. Methylenetetrahydrofolate dehydrogenase (NADP), EC 1.5.1.5
   5,10-Methylenetetrahydrofolate + NADP+ <-> 5,10-Methenyltetrahydrofolate + NADPH  (cytosol)
   Genes: k141_1575_3 or k141_670_2

9. Methenyltetrahydrofolate cyclohydrolase, EC 1.5.1.15, 3.5.4.9
   H2O + 5,10-Methenyltetrahydrofolate -> 10-Formyltetrahydrofolate + H+  (cytosol)
   Genes: k141_670_2

10. Tetrahydrofolate aminomethyltransferase, EC 2.1.2.10
   H2O + 5,10-Methenyltetrahydrofolate -> 5-Formyltetrahydrofolate + H+  (cytosol)
   Genes: k141_1575_1

11. Aminomethyltransferase, EC 2.1.2.10
   5-Formyltetrahydrofolate + H+ -> H2O + 5,10-Methenyltetrahydrofolate  (cytosol)
   Genes: k141_1370_3

12. 5 formethyltetrahydrofolate cyclo ligase, EC 6.3.3.2
   5-Formyltetrahydrofolate + ATP -> ADP + 5,10-Methenyltetrahydrofolate + Phosphate  (cytosol)
   Genes: k141_314_3

13. 5-Formyltetrahydrofolate, EC 2.1.2.5
   5-Formyltetrahydrofolate + L-Glutamate -> N-Formyl-L-glutamate + 5,6,7,8-Tetrahydrofolate  (cytosol)
   Genes: k141_842_19

14. Methylenetetrahydrofolate dehydrogenase  NAD, EC 1.5.1.15
   5,10-Methylenetetrahydrofolate + NAD+ -> 5,10-Methenyltetrahydrofolate + NADH  (cytosol)
   Genes: k141_1559_2 or k141_670_2

15. 5,10-methylenetetrahydrofolate reductase (NADH), EC 1.5.1.20
   2 H+ + 5,10-Methylenetetrahydrofolate + NADH -> 5-Methyltetrahydrofolate + NAD+  (cytosol)
   Genes: k141_856_6

16. 5 10 methylenetetrahydrofolatereductase  NADPH, EC 1.5.1.20
   2 H+ + 5,10-Methylenetetrahydrofolate + NADPH -> 5-Methyltetrahydrofolate + NADP+  (cytosol)
   Genes: k141_856_6

17. 2-amino-4-hydroxy-6-hydroxymethyldihydropteridine diphosphokinase
   2 Amino 4 hydroxy 6 hydroxymethyl 7 8 dihydropteridine + ATP -> 2 Amino 4 hydroxy 6 hydroxymethyl 7 8 dihydropteridine diphosphate + AMP + H+  (cytosol)
   Genes: k141_1124_2 or k141_1315_8 or k141_992_7

18. Dihydropteroate synthase, EC 2.5.1.15
   2 Amino 4 hydroxy 6 hydroxymethyl 7 8 dihydropteridine diphosphate + 4-Aminobenzoate -> Dihydropteroate + Diphosphate  (cytosol)
   Genes: k141_1124_2

Genes: k141_1519_14, k141_368_16, k141_1124_2, k141_669_12, k141_1370_3, k141_842_19, k141_314_3, k141_898_2, k141_1575_3, k141_670_2, k141_1310_3, k141_572_4, k141_678_11, k141_1315_8, k141_992_7, k141_842_21, k141_1559_2, k141_856_6, k141_1575_1

Subsystem: Folate Metabolism